# De Novo Triacylglycerol Biosynthesis TG(10:0/i-20:0/i-20:0) (SMP0105204, PW106245)

Organism: Rattus norvegicus
Category: Metabolic

## Summary
A triglyceride (TG, triacylglycerol, TAG, or triacylglyceride) is an ester derived from glycerol and three fatty acids. Triglycerides are the main constituents of body fat in humans and other animals, as well as vegetable fat. They are also present in the blood to enable the bidirectional transference of adipose fat and blood glucose from the liver, and are a major component of human skin oils (Wikipedia). De novo biosynthesis of triglycerides is also known as the phosphatidic acid pathway, and it is mainly associated with the liver and adipose tissue. All membrane-localized enzymes are coloured dark green in the image. First, dihydroxyacetone phosphate (or glycerone phosphate) from glycolysis is used by the cytosolic enzyme glycerol-3-phosphate dehydrogenase [NAD(+)] to synthesize sn-glycerol 3-phosphate. Second, the mitochondrial outer membrane enzyme glycerol-3-phosphate acyltransferase esterifies an acyl-group to the sn-1 position of sn-glycerol 3-phosphate to form 1-acyl-sn-glycerol 3-phosphate (lysophosphatidic acid or LPA). The next three steps are localized to the endoplasmic reticulum membrane. The enzyme 1-acyl-sn-glycerol-3-phosphate acyltransferase converts LPA into phosphatidic acid (1,2-diacyl-sn-glycerol 3-phosphate) by esterifying an acyl-group to the sn-2 position of the glycerol backbone. Next, magnesium-dependent phosphatidate phosphatase catalyzes the conversion of phosphatidic acid into diacylglycerol. Last, the enzyme diacylglycerol O-acyltransferase synthesizes triacylglycerol from diacylglycerol and a fatty acyl-CoA.

## Proteins
Glycerol-3-phosphate dehydrogenase [NAD(+)] (Gpd1l, D3ZAP9); Glycerol-3-phosphate acyltransferase 2, mitochondrial (Gpat2, D3ZI76); 1-acylglycerol-3-phosphate O-acyltransferase 1; Lipin 2; Diacylglycerol O-acyltransferase 1 (Dgat1, Q9ERM3)

## Metabolites
Coenzyme A; DG(10:0/i-20:0/0:0); Decanoyl-CoA; Dihydroxyacetone phosphate; Glycerol 3-phosphate; Hydrogen Ion; Isoeicosanoyl-CoA; LPA(10:0/0:0); NAD; NADH; PA(10:0/i-20:0); Phosphate; TG(10:0/i-20:0/i-20:0); Water

## Reactions
1. NADH + Dihydroxyacetone phosphate + Hydrogen Ion => NAD + Glycerol 3-phosphate; catalyst: Glycerol-3-phosphate dehydrogenase [NAD(+)], cytoplasmic (Gpd1l)
2. Decanoyl-CoA + Glycerol 3-phosphate => Coenzyme A + LPA(10:0/0:0); catalyst: Glycerol-3-phosphate acyltransferase 2, mitochondrial (Gpat2)
3. Transport: LPA(10:0/0:0) [Mitochondrial Outer Membrane] => LPA(10:0/0:0) [Endoplasmic Reticulum Membrane]
4. LPA(10:0/0:0) + Isoeicosanoyl-CoA => Coenzyme A + PA(10:0/i-20:0); catalyst: 1-acylglycerol-3-phosphate O-acyltransferase 1
5. PA(10:0/i-20:0) + Water => Phosphate + DG(10:0/i-20:0/0:0); catalyst: Lipin 2
6. Isoeicosanoyl-CoA + DG(10:0/i-20:0/0:0) => Coenzyme A + TG(10:0/i-20:0/i-20:0); catalyst: Diacylglycerol O-acyltransferase (Dgat1)

## Linked pathways
Glycolysis via Dihydroxyacetone phosphate